The Consensus Genome-Scale Metabolic Model of Yeast (hongzhonglu/digital_cell_course): Glycerolipid metabolism
Organism: Saccharomyces cerevisiae S288C
73 reactions and 16 genes.

1. alcohol dehydrogenase (glycerol, NADP), EC 1.1.1.-, 1.1.1.21
   D-glyceraldehyde + H+ + NADPH => glycerol + NADP(+)  (cytoplasm)
   Genes: YPR1 [YDR368W] or GRE3 [YHR104W]
   Evidence: PMID 12210903

2. glycerol-3-phosphatase, EC 3.1.3.21
   glycerol 3-phosphate + H2O => glycerol + phosphate  (cytoplasm)
   Genes: GPP2 [YER062C] or GPP1 [YIL053W]

3. glycerol-3-phosphate acyltransferase (16:0), ER membrane, EC 2.3.1.15, 2.3.1.42
   2 H+ + palmitoyl-CoA + glycerol 3-phosphate => coenzyme A + 1-acyl-sn-glycerol 3-phosphate (16:0)  (endoplasmic reticulum membrane)
   Genes: SCT1 [YBL011W] or GPT2 [YKR067W]
   Evidence: PMID 22345606
   Note: model.S(1281,1000) curated (PR #222)

4. 1-acyl-sn-glycerol-3-phosphate acyltransferase (1-16:0, 2-16:1), ER membrane, EC 2.3.1.23, 2.3.1.51
   palmitoleoyl-CoA(4-) + 1-acyl-sn-glycerol 3-phosphate (16:0) => coenzyme A + phosphatidate (1-16:0, 2-16:1)  (endoplasmic reticulum membrane)
   Genes: ALE1 [YOR175C]
   Evidence: PMID 22345606

5. 1-acyl-sn-glycerol-3-phosphate acyltransferase (1-16:0, 2-18:1), ER membrane, EC 2.3.1.23, 2.3.1.51
   oleoyl-CoA + 1-acyl-sn-glycerol 3-phosphate (16:0) => coenzyme A + phosphatidate (1-16:0, 2-18:1)  (endoplasmic reticulum membrane)
   Genes: SLC1 [YDL052C] or ALE1 [YOR175C]
   Evidence: PMID 22345606

6. glycerol-3-phosphate acyltransferase (16:1), ER membrane, EC 2.3.1.15, 2.3.1.42
   2 H+ + palmitoleoyl-CoA(4-) + glycerol 3-phosphate => coenzyme A + 1-acyl-sn-glycerol 3-phosphate (16:1)  (endoplasmic reticulum membrane)
   Genes: SCT1 [YBL011W] or GPT2 [YKR067W]
   Evidence: PMID 22345606
   Note: model.S(1281,1001) curated (PR #222)

7. 1-acyl-sn-glycerol-3-phosphate acyltransferase (1-16:1, 2-16:1), ER membrane, EC 2.3.1.23, 2.3.1.51
   palmitoleoyl-CoA(4-) + 1-acyl-sn-glycerol 3-phosphate (16:1) => coenzyme A + phosphatidate (1-16:1, 2-16:1)  (endoplasmic reticulum membrane)
   Genes: ALE1 [YOR175C]
   Evidence: PMID 22345606

8. PA phosphatase (1-16:1, 2-16:1), ER membrane, EC 3.1.3.4
   H2O + phosphatidate (1-16:1, 2-16:1) => 2 H+ + phosphate + diglyceride (1-16:1, 2-16:1)  (endoplasmic reticulum membrane)
   Genes: PAH1 [YMR165C]
   Evidence: PMID 22345606
   Note: model.S(1281,1038) curated (PR #222)

9. diacylglycerol acyltransferase (1-16:1, 2-16:1, 3-16:1), ER membrane, EC 2.3.1.20, 2.3.1.22, 2.3.1.26
   palmitoleoyl-CoA(4-) + diglyceride (1-16:1, 2-16:1) => coenzyme A + triglyceride (1-16:1, 2-16:1, 3-16:1)  (endoplasmic reticulum membrane)
   Genes: ARE1 [YCR048W] or ARE2 [YNR019W] or DGA1 [YOR245C]
   Evidence: PMID 22345606

10. 1-acyl-sn-glycerol-3-phosphate acyltransferase (1-16:1, 2-18:1), ER membrane, EC 2.3.1.23, 2.3.1.51
   oleoyl-CoA + 1-acyl-sn-glycerol 3-phosphate (16:1) => coenzyme A + phosphatidate (1-16:1, 2-18:1)  (endoplasmic reticulum membrane)
   Genes: SLC1 [YDL052C] or ALE1 [YOR175C]
   Evidence: PMID 22345606

11. glycerol-3-phosphate acyltransferase (18:0), ER membrane, EC 2.3.1.15, 2.3.1.42
   2 H+ + stearoyl-CoA + glycerol 3-phosphate => coenzyme A + 1-acyl-sn-glycerol 3-phosphate (18:0)  (endoplasmic reticulum membrane)
   Genes: GPT2 [YKR067W]
   Evidence: PMID 22345606
   Note: model.S(1281,1002) curated (PR #222)

12. 1-acyl-sn-glycerol-3-phosphate acyltransferase (1-18:0, 2-16:1), ER membrane, EC 2.3.1.23, 2.3.1.51
   palmitoleoyl-CoA(4-) + 1-acyl-sn-glycerol 3-phosphate (18:0) => coenzyme A + phosphatidate (1-18:0, 2-16:1)  (endoplasmic reticulum membrane)
   Genes: ALE1 [YOR175C]
   Evidence: PMID 22345606

13. 1-acyl-sn-glycerol-3-phosphate acyltransferase (1-18:0, 2-18:1), ER membrane, EC 2.3.1.23, 2.3.1.51
   oleoyl-CoA + 1-acyl-sn-glycerol 3-phosphate (18:0) => coenzyme A + phosphatidate (1-18:0, 2-18:1)  (endoplasmic reticulum membrane)
   Genes: SLC1 [YDL052C] or ALE1 [YOR175C]
   Evidence: PMID 22345606

14. glycerol-3-phosphate acyltransferase (18:1), ER membrane, EC 2.3.1.15, 2.3.1.42
   2 H+ + oleoyl-CoA + glycerol 3-phosphate => coenzyme A + 1-acyl-sn-glycerol 3-phosphate (18:1)  (endoplasmic reticulum membrane)
   Genes: GPT2 [YKR067W]
   Evidence: PMID 22345606
   Note: model.S(1281,1003) curated (PR #222)

15. 1-acyl-sn-glycerol-3-phosphate acyltransferase (1-18:1, 2-16:1), ER membrane, EC 2.3.1.23, 2.3.1.51
   palmitoleoyl-CoA(4-) + 1-acyl-sn-glycerol 3-phosphate (18:1) => coenzyme A + phosphatidate (1-18:1, 2-16:1)  (endoplasmic reticulum membrane)
   Genes: ALE1 [YOR175C]
   Evidence: PMID 22345606

16. 1-acyl-sn-glycerol-3-phosphate acyltransferase (1-18:1, 2-18:1), ER membrane, EC 2.3.1.23, 2.3.1.51
   oleoyl-CoA + 1-acyl-sn-glycerol 3-phosphate (18:1) => coenzyme A + phosphatidate (1-18:1, 2-18:1)  (endoplasmic reticulum membrane)
   Genes: SLC1 [YDL052C] or ALE1 [YOR175C]
   Evidence: PMID 22345606

17. dihydroxyacetone phosphate acyltransferase (16:0), ER membrane, EC 2.3.1.15, 2.3.1.42
   2 H+ + palmitoyl-CoA + dihydroxyacetone phosphate => coenzyme A + acylglycerone phosphate (16:0)  (endoplasmic reticulum membrane)
   Genes: SCT1 [YBL011W] or GPT2 [YKR067W]
   Evidence: PMID 22345606
   Note: model.S(1281,1004) curated (PR #222)

18. dihydroxyacetone phosphate acyltransferase (16:1), ER membrane, EC 2.3.1.15, 2.3.1.42
   2 H+ + palmitoleoyl-CoA(4-) + dihydroxyacetone phosphate => coenzyme A + acylglycerone phosphate (16:1)  (endoplasmic reticulum membrane)
   Genes: SCT1 [YBL011W] or GPT2 [YKR067W]
   Evidence: PMID 22345606
   Note: model.S(1281,1005) curated (PR #222)

19. dihydroxyacetone phosphate acyltransferase (18:0), ER membrane, EC 2.3.1.15, 2.3.1.42
   2 H+ + stearoyl-CoA + dihydroxyacetone phosphate => coenzyme A + acylglycerone phosphate (18:0)  (endoplasmic reticulum membrane)
   Genes: GPT2 [YKR067W]
   Evidence: PMID 22345606
   Note: model.S(1281,1006) curated (PR #222)

20. dihydroxyacetone phosphate acyltransferase (18:1), ER membrane, EC 2.3.1.15, 2.3.1.42
   2 H+ + oleoyl-CoA + dihydroxyacetone phosphate => coenzyme A + acylglycerone phosphate (18:1)  (endoplasmic reticulum membrane)
   Genes: GPT2 [YKR067W]
   Evidence: PMID 22345606
   Note: model.S(1281,1007) curated (PR #222)

21. glycerol-3-phosphate acyltransferase (16:0), lipid particle, EC 2.3.1.15, 2.3.1.42
   glycerol 3-phosphate [lipid particle] + 2 H+ [endoplasmic reticulum membrane] + palmitoyl-CoA [lipid particle] => coenzyme A [lipid particle] + 1-acyl-sn-glycerol 3-phosphate (16:0) [lipid particle]
   Genes: GPT2 [YKR067W]
   Evidence: PMID 22345606
   Note: model.S(1281,1008) curated (PR #222)

22. glycerol-3-phosphate acyltransferase (16:1), lipid particle, EC 2.3.1.15, 2.3.1.42
   glycerol 3-phosphate [lipid particle] + 2 H+ [endoplasmic reticulum membrane] + palmitoleoyl-CoA(4-) [lipid particle] => coenzyme A [lipid particle] + 1-acyl-sn-glycerol 3-phosphate (16:1) [lipid particle]
   Genes: GPT2 [YKR067W]
   Evidence: PMID 22345606
   Note: model.S(1281,1009) curated (PR #222)

23. glycerol-3-phosphate acyltransferase (18:0), lipid particle, EC 2.3.1.15, 2.3.1.42
   glycerol 3-phosphate [lipid particle] + 2 H+ [endoplasmic reticulum membrane] + stearoyl-CoA [lipid particle] => coenzyme A [lipid particle] + 1-acyl-sn-glycerol 3-phosphate (18:0) [lipid particle]
   Genes: GPT2 [YKR067W]
   Evidence: PMID 22345606
   Note: model.S(1281,1010) curated (PR #222)

24. glycerol-3-phosphate acyltransferase (18:1), lipid particle, EC 2.3.1.15, 2.3.1.42
   glycerol 3-phosphate [lipid particle] + 2 H+ [endoplasmic reticulum membrane] + oleoyl-CoA [lipid particle] => coenzyme A [lipid particle] + 1-acyl-sn-glycerol 3-phosphate (18:1) [lipid particle]
   Genes: GPT2 [YKR067W]
   Evidence: PMID 22345606
   Note: model.S(1281,1011) curated (PR #222)

25. dihydroxyacetone phosphate acyltransferase (16:0), lipid particle, EC 2.3.1.15, 2.3.1.42
   dihydroxyacetone phosphate + 2 H+ + palmitoyl-CoA => coenzyme A + acylglycerone phosphate (16:0)  (lipid particle)
   Genes: GPT2 [YKR067W]
   Evidence: PMID 22345606
   Note: model.S(605,1012) curated (PR #222)

26. dihydroxyacetone phosphate acyltransferase (16:1), lipid particle, EC 2.3.1.15, 2.3.1.42
   dihydroxyacetone phosphate + 2 H+ + palmitoleoyl-CoA(4-) => coenzyme A + acylglycerone phosphate (16:1)  (lipid particle)
   Genes: GPT2 [YKR067W]
   Evidence: PMID 22345606
   Note: model.S(605,1013) curated (PR #222)

27. dihydroxyacetone phosphate acyltransferase (18:0), lipid particle, EC 2.3.1.15, 2.3.1.42
   dihydroxyacetone phosphate + 2 H+ + stearoyl-CoA => coenzyme A + acylglycerone phosphate (18:0)  (lipid particle)
   Genes: GPT2 [YKR067W]
   Evidence: PMID 22345606
   Note: model.S(605,1014) curated (PR #222)

28. dihydroxyacetone phosphate acyltransferase (18:1), lipid particle, EC 2.3.1.15, 2.3.1.42
   dihydroxyacetone phosphate + 2 H+ + oleoyl-CoA => coenzyme A + acylglycerone phosphate (18:1)  (lipid particle)
   Genes: GPT2 [YKR067W]
   Evidence: PMID 22345606
   Note: model.S(605,1015) curated (PR #222)

29. PE (1-16:0, 2-18:1) diacylglycerol (1-16:0, 2-16:1) acyltransferase, ER membrane, EC 2.3.1.158
   diglyceride (1-16:0, 2-16:1) + phosphatidylethanolamine (1-16:0, 2-18:1) <=> triglyceride (1-16:0, 2-16:1, 3-18:1) + 1-acylglycerophosphoethanolamine (16:0)  (endoplasmic reticulum membrane)
   Genes: LRO1 [YNR008W]
   Evidence: PMID 22345606

30. PC (1-16:0, 2-16:1) diacylglycerol (1-16:0, 2-18:1) acyltransferase, ER membrane, EC 2.3.1.158
   diglyceride (1-16:0, 2-18:1) + phosphatidylcholine (1-16:0, 2-16:1) <=> triglyceride (1-16:0, 2-18:1, 3-16:1) + 1-acylglycerophosphocholine (16:0)  (endoplasmic reticulum membrane)
   Genes: LRO1 [YNR008W]
   Evidence: PMID 22345606

31. lysoPA phosphatase (16:0), cytoplasm
   H2O + 1-acyl-sn-glycerol 3-phosphate (16:0) => 2 H+ + phosphate + 1-monoglyceride (16:0)  (cytoplasm)
   Genes: PHM8 [YER037W]
   Evidence: PMID 22345606
   Note: model.S(601,1914) curated (PR #222)

32. lysoPA phosphatase (16:1), cytoplasm
   H2O + 1-acyl-sn-glycerol 3-phosphate (16:1) => 2 H+ + phosphate + 1-monoglyceride (16:1)  (cytoplasm)
   Genes: PHM8 [YER037W]
   Evidence: PMID 22345606
   Note: model.S(601,1915) curated (PR #222)

33. lysoPA phosphatase (18:0), cytoplasm
   H2O + 1-acyl-sn-glycerol 3-phosphate (18:0) => 2 H+ + phosphate + 1-monoglyceride (18:0)  (cytoplasm)
   Genes: PHM8 [YER037W]
   Evidence: PMID 22345606
   Note: model.S(601,1916) curated (PR #222)

34. lysoPA phosphatase (18:1), cytoplasm
   H2O + 1-acyl-sn-glycerol 3-phosphate (18:1) => 2 H+ + phosphate + 1-monoglyceride (18:1)  (cytoplasm)
   Genes: PHM8 [YER037W]
   Evidence: PMID 22345606
   Note: model.S(601,1917) curated (PR #222)

35. lysoPA phosphatase (16:0), vacuolar membrane, EC 3.1.3.4, 3.1.3.81
   H2O + 1-acyl-sn-glycerol 3-phosphate (16:0) => phosphate + 2 H+ + 1-monoglyceride (16:0)  (vacuolar membrane)
   Genes: DPP1 [YDR284C]
   Evidence: PMID 22345606
   Note: model.S(1658,1918) curated (PR #222)

36. lysoPA phosphatase (16:1), vacuolar membrane, EC 3.1.3.4, 3.1.3.81
   H2O + 1-acyl-sn-glycerol 3-phosphate (16:1) => phosphate + 2 H+ + 1-monoglyceride (16:1)  (vacuolar membrane)
   Genes: DPP1 [YDR284C]
   Evidence: PMID 22345606
   Note: model.S(1658,1919) curated (PR #222)

37. lysoPA phosphatase (18:0), vacuolar membrane, EC 3.1.3.4, 3.1.3.81
   H2O + 1-acyl-sn-glycerol 3-phosphate (18:0) => phosphate + 2 H+ + 1-monoglyceride (18:0)  (vacuolar membrane)
   Genes: DPP1 [YDR284C]
   Evidence: PMID 22345606
   Note: model.S(1658,1920) curated (PR #222)

38. lysoPA phosphatase (18:1), vacuolar membrane, EC 3.1.3.4, 3.1.3.81
   H2O + 1-acyl-sn-glycerol 3-phosphate (18:1) => phosphate + 2 H+ + 1-monoglyceride (18:1)  (vacuolar membrane)
   Genes: DPP1 [YDR284C]
   Evidence: PMID 22345606
   Note: model.S(1658,1921) curated (PR #222)

39. PA kinase (1-16:0, 2-16:1), Golgi membrane
   phosphatidate (1-16:0, 2-16:1) + H+ + ATP <=> ADP + 1,2-diacylglycerol 3-diphosphate (1-16:0, 2-16:1)  (Golgi membrane)
   Note: model.S(1640,2934) curated (PR #222)

40. PA kinase (1-16:1, 2-16:1), Golgi membrane
   phosphatidate (1-16:1, 2-16:1) + H+ + ATP <=> ADP + 1,2-diacylglycerol 3-diphosphate (1-16:1, 2-16:1)  (Golgi membrane)
   Note: model.S(1640,2935) curated (PR #222)

41. PA kinase (1-18:0, 2-16:1), Golgi membrane
   phosphatidate (1-18:0, 2-16:1) + H+ + ATP <=> ADP + 1,2-diacylglycerol 3-diphosphate (1-18:0, 2-16:1)  (Golgi membrane)
   Note: model.S(1640,2936) curated (PR #222)

42. PA kinase (1-18:1, 2-16:1), Golgi membrane
   phosphatidate (1-18:1, 2-16:1) + H+ + ATP <=> ADP + 1,2-diacylglycerol 3-diphosphate (1-18:1, 2-16:1)  (Golgi membrane)
   Note: model.S(1640,2937) curated (PR #222)

43. PA kinase (1-16:0, 2-18:1), Golgi membrane
   phosphatidate (1-16:0, 2-18:1) + H+ + ATP <=> ADP + 1,2-diacylglycerol 3-diphosphate (1-16:0, 2-18:1)  (Golgi membrane)
   Note: model.S(1640,2938) curated (PR #222)

44. PA kinase (1-16:1, 2-18:1), Golgi membrane
   phosphatidate (1-16:1, 2-18:1) + H+ + ATP <=> ADP + 1,2-diacylglycerol 3-diphosphate (1-16:1, 2-18:1)  (Golgi membrane)
   Note: model.S(1640,2939) curated (PR #222)

45. PA kinase (1-18:0, 2-18:1), Golgi membrane
   phosphatidate (1-18:0, 2-18:1) + H+ + ATP <=> ADP + 1,2-diacylglycerol 3-diphosphate (1-18:0, 2-18:1)  (Golgi membrane)
   Note: model.S(1640,2940) curated (PR #222)

46. PA kinase (1-18:1, 2-18:1), Golgi membrane
   phosphatidate (1-18:1, 2-18:1) + H+ + ATP <=> ADP + 1,2-diacylglycerol 3-diphosphate (1-18:1, 2-18:1)  (Golgi membrane)
   Note: model.S(1640,2941) curated (PR #222)

47. D-Glyceraldehyde:NAD+ oxidoreductase, EC 1.2.1.3
   D-glyceraldehyde + H2O + NAD <=> 2 H+ + NADH + D-Glycerate  (cytoplasm)
   Genes: HFD1 [YMR110C]
   Note: added after new annotation (PR #142)

48. Glycerol-2-phosphate phosphohydrolase, EC 3.1.3.19
   H2O + glycerol 2-phosphate(2-) => glycerol + phosphate  (cytoplasm)
   Note: added after the Biolog update (PR #149); rhea:13105;glycerol 2-phosphate(2-)_P Source

49. glycerol-1-phosphate phosphohydrolase
   H2O + glycerol 1-phosphate => glycerol + phosphate  (cytoplasm)
   Genes: GPP1 [YIL053W] or GPP2 [YER062C]
   Note: added after the Biolog update (PR #149); glycerol 1-phosphate_P Source

50. PA phosphatase (1-16:0, 2-16:1), vacuolar membrane, EC 3.1.3.4, 3.1.3.81
   phosphatidate (1-16:0, 2-16:1) + H2O => phosphate + diglyceride (1-16:0, 2-16:1) + 2 H+  (vacuolar membrane)
   Genes: DPP1 [YDR284C]
   Evidence: PMID 22345606
   Note: model.S(1658,1044) curated (PR #222)

51. PA phosphatase (1-16:0, 2-18:1), vacuolar membrane, EC 3.1.3.4, 3.1.3.81
   H2O + phosphatidate (1-16:0, 2-18:1) => phosphate + diglyceride (1-16:0, 2-18:1) + 2 H+  (vacuolar membrane)
   Genes: DPP1 [YDR284C]
   Evidence: PMID 22345606
   Note: model.S(1658,1045) curated (PR #222)

52. PA phosphatase (1-16:1, 2-16:1), vacuolar membrane, EC 3.1.3.4, 3.1.3.81
   H2O + phosphatidate (1-16:1, 2-16:1) => phosphate + diglyceride (1-16:1, 2-16:1) + 2 H+  (vacuolar membrane)
   Genes: DPP1 [YDR284C]
   Evidence: PMID 22345606
   Note: model.S(1658,1046) curated (PR #222)

53. PA phosphatase (1-16:1, 2-18:1), vacuolar membrane, EC 3.1.3.4, 3.1.3.81
   H2O + phosphatidate (1-16:1, 2-18:1) => phosphate + diglyceride (1-16:1, 2-18:1) + 2 H+  (vacuolar membrane)
   Genes: DPP1 [YDR284C]
   Evidence: PMID 22345606
   Note: model.S(1658,1047) curated (PR #222)

54. PA phosphatase (1-18:0, 2-16:1), vacuolar membrane, EC 3.1.3.4, 3.1.3.81
   H2O + phosphatidate (1-18:0, 2-16:1) => phosphate + diglyceride (1-18:0, 2-16:1) + 2 H+  (vacuolar membrane)
   Genes: DPP1 [YDR284C]
   Evidence: PMID 22345606
   Note: model.S(1658,1048) curated (PR #222)

55. PA phosphatase (1-18:0, 2-18:1), vacuolar membrane, EC 3.1.3.4, 3.1.3.81
   H2O + phosphatidate (1-18:0, 2-18:1) => phosphate + diglyceride (1-18:0, 2-18:1) + 2 H+  (vacuolar membrane)
   Genes: DPP1 [YDR284C]
   Evidence: PMID 22345606
   Note: model.S(1658,1049) curated (PR #222)

56. PA phosphatase (1-18:1, 2-16:1), vacuolar membrane, EC 3.1.3.4, 3.1.3.81
   H2O + phosphatidate (1-18:1, 2-16:1) => phosphate + diglyceride (1-18:1, 2-16:1) + 2 H+  (vacuolar membrane)
   Genes: DPP1 [YDR284C]
   Evidence: PMID 22345606
   Note: model.S(1658,1050) curated (PR #222)

57. PA phosphatase (1-18:1, 2-18:1), vacuolar membrane, EC 3.1.3.4, 3.1.3.81
   H2O + phosphatidate (1-18:1, 2-18:1) => phosphate + diglyceride (1-18:1, 2-18:1) + 2 H+  (vacuolar membrane)
   Genes: DPP1 [YDR284C]
   Evidence: PMID 22345606
   Note: model.S(1658,1051) curated (PR #222)

58. DGPP phosphatase (1-16:0, 2-16:1), vacuolar membrane, EC 3.1.3.4, 3.1.3.81
   H2O + 1,2-diacylglycerol 3-diphosphate (1-16:0, 2-16:1) => phosphatidate (1-16:0, 2-16:1) + phosphate + 2 H+  (vacuolar membrane)
   Genes: DPP1 [YDR284C]
   Evidence: PMID 22345606
   Note: model.S(1658,1898) curated (PR #222)

59. PA kinase (1-16:0, 2-16:1), vacuolar membrane
   phosphatidate (1-16:0, 2-16:1) + H+ + ATP <=> ADP + 1,2-diacylglycerol 3-diphosphate (1-16:0, 2-16:1)  (vacuolar membrane)
   Note: model.S(1658,2942) curated (PR #222)

60. DGPP phosphatase (1-16:1, 2-16:1), vacuolar membrane, EC 3.1.3.4, 3.1.3.81
   H2O + 1,2-diacylglycerol 3-diphosphate (1-16:1, 2-16:1) => phosphate + phosphatidate (1-16:1, 2-16:1) + 2 H+  (vacuolar membrane)
   Genes: DPP1 [YDR284C]
   Evidence: PMID 22345606
   Note: model.S(1658,1899) curated (PR #222)

61. PA kinase (1-16:1, 2-16:1), vacuolar membrane
   phosphatidate (1-16:1, 2-16:1) + H+ + ATP <=> ADP + 1,2-diacylglycerol 3-diphosphate (1-16:1, 2-16:1)  (vacuolar membrane)
   Note: model.S(1658,2943) curated (PR #222)

62. DGPP phosphatase (1-18:0, 2-16:1), vacuolar membrane, EC 3.1.3.4, 3.1.3.81
   H2O + 1,2-diacylglycerol 3-diphosphate (1-18:0, 2-16:1) => phosphate + phosphatidate (1-18:0, 2-16:1) + 2 H+  (vacuolar membrane)
   Genes: DPP1 [YDR284C]
   Evidence: PMID 22345606
   Note: model.S(1658,1900) curated (PR #222)

63. PA kinase (1-18:0, 2-16:1), vacuolar membrane
   phosphatidate (1-18:0, 2-16:1) + H+ + ATP <=> ADP + 1,2-diacylglycerol 3-diphosphate (1-18:0, 2-16:1)  (vacuolar membrane)
   Note: model.S(1658,2944) curated (PR #222)

64. DGPP phosphatase (1-18:1, 2-16:1), vacuolar membrane, EC 3.1.3.4, 3.1.3.81
   H2O + 1,2-diacylglycerol 3-diphosphate (1-18:1, 2-16:1) => phosphate + phosphatidate (1-18:1, 2-16:1) + 2 H+  (vacuolar membrane)
   Genes: DPP1 [YDR284C]
   Evidence: PMID 22345606
   Note: model.S(1658,1901) curated (PR #222)

65. PA kinase (1-18:1, 2-16:1), vacuolar membrane
   phosphatidate (1-18:1, 2-16:1) + H+ + ATP <=> ADP + 1,2-diacylglycerol 3-diphosphate (1-18:1, 2-16:1)  (vacuolar membrane)
   Note: model.S(1658,2945) curated (PR #222)

66. DGPP phosphatase (1-16:0, 2-18:1), vacuolar membrane, EC 3.1.3.4, 3.1.3.81
   H2O + 1,2-diacylglycerol 3-diphosphate (1-16:0, 2-18:1) => phosphate + phosphatidate (1-16:0, 2-18:1) + 2 H+  (vacuolar membrane)
   Genes: DPP1 [YDR284C]
   Evidence: PMID 22345606
   Note: model.S(1658,1902) curated (PR #222)

67. PA kinase (1-16:0, 2-18:1), vacuolar membrane
   phosphatidate (1-16:0, 2-18:1) + H+ + ATP <=> ADP + 1,2-diacylglycerol 3-diphosphate (1-16:0, 2-18:1)  (vacuolar membrane)
   Note: model.S(1658,2946) curated (PR #222)

68. DGPP phosphatase (1-16:1, 2-18:1), vacuolar membrane, EC 3.1.3.4, 3.1.3.81
   H2O + 1,2-diacylglycerol 3-diphosphate (1-16:1, 2-18:1) => phosphate + phosphatidate (1-16:1, 2-18:1) + 2 H+  (vacuolar membrane)
   Genes: DPP1 [YDR284C]
   Evidence: PMID 22345606
   Note: model.S(1658,1903) curated (PR #222)

69. PA kinase (1-16:1, 2-18:1), vacuolar membrane
   phosphatidate (1-16:1, 2-18:1) + H+ + ATP <=> ADP + 1,2-diacylglycerol 3-diphosphate (1-16:1, 2-18:1)  (vacuolar membrane)
   Note: model.S(1658,2947) curated (PR #222)

70. DGPP phosphatase (1-18:0, 2-18:1), vacuolar membrane, EC 3.1.3.4, 3.1.3.81
   H2O + 1,2-diacylglycerol 3-diphosphate (1-18:0, 2-18:1) => phosphate + phosphatidate (1-18:0, 2-18:1) + 2 H+  (vacuolar membrane)
   Genes: DPP1 [YDR284C]
   Evidence: PMID 22345606
   Note: model.S(1658,1904) curated (PR #222)

71. PA kinase (1-18:0, 2-18:1), vacuolar membrane
   phosphatidate (1-18:0, 2-18:1) + H+ + ATP <=> ADP + 1,2-diacylglycerol 3-diphosphate (1-18:0, 2-18:1)  (vacuolar membrane)
   Note: model.S(1658,2948) curated (PR #222)

72. DGPP phosphatase (1-18:1, 2-18:1), vacuolar membrane, EC 3.1.3.4, 3.1.3.81
   H2O + 1,2-diacylglycerol 3-diphosphate (1-18:1, 2-18:1) => phosphate + phosphatidate (1-18:1, 2-18:1) + 2 H+  (vacuolar membrane)
   Genes: DPP1 [YDR284C]
   Evidence: PMID 22345606
   Note: model.S(1658,1905) curated (PR #222)

73. PA kinase (1-18:1, 2-18:1), vacuolar membrane
   phosphatidate (1-18:1, 2-18:1) + H+ + ATP <=> ADP + 1,2-diacylglycerol 3-diphosphate (1-18:1, 2-18:1)  (vacuolar membrane)
   Note: model.S(1658,2949) curated (PR #222)

Genes: YPR1, GRE3, GPP2, GPP1, SCT1, GPT2, ALE1, SLC1, PAH1, DPP1, ARE1, ARE2, DGA1, LRO1, PHM8, HFD1